AGORA2 Clostridium hathewayi WAL 18680: Propanoate metabolism
Organism: Clostridium hathewayi WAL 18680
9 reactions and 21 genes.

1. 2-Hydroxybutyrate:NAD+ Oxidoreductase (2HBO), EC 1.1.1.27
   2-Hydroxybutyrate + NAD+ <-> 2-Oxobutanoate + H+ + NADH  (cytosol)
   Genes: WP_034858983.1 or HMPREF9473_RS07820 or HMPREF9473_RS09370

2. 2-Oxobutanoate formate lyase (OBTFL), EC 2.3.1.54
   2-Oxobutanoate + CoA -> Formate + Propanoyl-CoA  (cytosol)
   Genes: HMPREF9473_RS22120 or HMPREF9473_RS23505 or HMPREF9473_RS23495

3. Propanoyl-CoA:acetyl-CoA C-acyltransferase (PPCOACAT)
   choloyl-CoA(4-) + Propanoyl-CoA <-> 3alpha,7alpha,12alpha-trihydroxy-24-oxo-5beta-cholestan-26-oyl-CoA(4-) + CoA  (cytosol)
   Genes: WP_006780566.1 or HMPREF9473_RS12920 or HMPREF9473_RS18665 or WP_006781756.1 or HMPREF9473_RS03485

4. S 2 Methyl 3 oxopropanoyl CoA pyruvate carboxyltransferase (PYRCT)
   (S)-methylmalonyl-CoA(5-) + Pyruvate <-> Oxaloacetate + Propanoyl-CoA  (cytosol)
   Genes: WP_006780270.1 or HMPREF9473_RS11460

5. Malonyl CoA pyruvate carboxytransferase (MALCOAPYRCT)
   Malonyl-CoA + Pyruvate <-> Acetyl-CoA + Oxaloacetate  (cytosol)
   Genes: WP_006780270.1 or HMPREF9473_RS11460

6. Acetoacetyl Coenzyme A:Acetate Coa-Transferase (AACOAT), EC 6.2.1.16
   Acetoacetate + ATP + CoA -> Acetoacetyl-CoA + AMP + Diphosphate  (cytosol)
   Genes: (WP_006781746.1 or HMPREF9473_RS18615) and unknown gene

7. ATP:branched-chain-fatty-acid 1-phosphotransferase (BFAPT)
   ATP + H+ + Isobutyrate, 2-Methylpropanoate <-> 2-Methylpropanoyl phosphate + ADP  (cytosol)
   Genes: WP_006782192.1 or WP_006781100.1

8. 3-Oxopropanoate:NADP+ oxidoreductase (decarboxylating, CoA-acetylating) (MMSAD5)
   CoA + 3-oxopropanoate + NADP+ <-> H+ + Malonyl-CoA + NADPH  (cytosol)
   Genes: WP_006780350.1 or HMPREF9473_RS11860

9. Propionate kinase (PPAKr), EC 2.7.2.1
   ADP + Propanoyl phosphate <-> ATP + Propionate  (cytosol)
   Genes: WP_006780371.1 or HMPREF9473_RS11970

Genes: WP_034858983.1, HMPREF9473_RS07820, HMPREF9473_RS09370, WP_006781746.1, HMPREF9473_RS18615, WP_006782192.1, WP_006781100.1, WP_006780270.1, HMPREF9473_RS11460, WP_006780350.1, HMPREF9473_RS11860, HMPREF9473_RS22120, HMPREF9473_RS23505, HMPREF9473_RS23495, WP_006780371.1, HMPREF9473_RS11970, WP_006780566.1, HMPREF9473_RS12920, HMPREF9473_RS18665, WP_006781756.1, HMPREF9473_RS03485